Pathway: Ribosome - Escherichia coli LF82
KEGG pathway elf03010
Organism: Escherichia coli LF82 (Prokaryotes > Bacteria > Enterobacteria > Escherichia)
Projected from a reference pathway through KEGG orthologs, so not all of it need apply to this organism.
Class: Genetic Information Processing > Translation

Genes
  rpsA (LF82_1968): 30S ribosomal protein S1 [K02945]
  rpsB (LF82_1969): 30S ribosomal protein S2 [K02967]
  rpsC (LF82_1970): 30S ribosomal protein S3 [K02982]
  rpsD (LF82_1971): 30S ribosomal protein S4 [K02986]
  rpsE (LF82_1972): 30S ribosomal protein S5 [K02988]
  rpsF (LF82_1973): 30S ribosomal protein S6 [K02990]
  rpsG (LF82_1974): 30S ribosomal protein S7 [K02992]
  rpsH (LF82_1975): 30S ribosomal protein S8 [K02994]
  rpsI (LF82_1976): 30S ribosomal protein S9 [K02996]
  rpsJ (LF82_1977): 30S ribosomal protein S10 [K02946]
  rpsK (LF82_1978): 30S ribosomal protein S11 [K02948]
  rpsL (LF82_1979): 30S ribosomal protein S12 [K02950]
  rpsM (LF82_1980): 30S ribosomal protein S13 [K02952]
  rpsN (LF82_1981): 30S ribosomal subunit protein S14 [K02954]
  rpsO (LF82_1982): 30S ribosomal protein S15 [K02956]
  rpsP (LF82_1983): 30S ribosomal protein S16 [K02959]
  rpsQ (LF82_1984): 30S ribosomal protein S17 [K02961]
  rpsR (LF82_1985): 30S ribosomal protein S18 [K02963]
  rpsS (LF82_1986): 30S ribosomal protein S19 [K02965]
  rpsT (LF82_1987): 30S ribosomal protein S20 [K02968]
  rpsU (LF82_1988): 30S ribosomal protein S21 [K02970]
  rplA (LF82_1925): 50S ribosomal protein L1 [K02863]
  rplB (LF82_1926): 50S ribosomal subunit protein L2 [K02886]
  rplC (LF82_1927): 50S ribosomal protein L3 [K02906]
  rplD (LF82_1928): 50S ribosomal protein L4 [K02926]
  rplE (LF82_1929): 50S ribosomal protein L5 [K02931]
  rplF (LF82_1930): 50S ribosomal protein L6 [K02933]
  rplL (LF82_1934): 50S ribosomal protein L7/L12 [K02935]
  rplI (LF82_1931): 50S ribosomal protein L9 [K02939]
  rplJ (LF82_1932): 50S ribosomal protein L10 [K02864]
  rplK (LF82_1933): 50S ribosomal protein L11 [K02867]
  rplM (LF82_1935): 50S ribosomal protein L13 [K02871]
  rplN (LF82_1936): 50S ribosomal protein L14 [K02874]
  rplO (LF82_1937): 50S ribosomal protein L15 [K02876]
  rplP (LF82_1938): 50S ribosomal protein L16 [K02878]
  rplQ (LF82_1939): 50S ribosomal protein L17 [K02879]
  rplR (LF82_1940): 50S ribosomal protein L18 [K02881]
  rplS (LF82_1941): 50S ribosomal protein L19 [K02884]
  rplT (LF82_1942): 50S ribosomal protein L20 [K02887]
  rplU (LF82_1943): 50S ribosomal protein L21 [K02888]
  rplV (LF82_1944): 50S ribosomal protein L22 [K02890]
  rplW (LF82_1945): 50S ribosomal protein L23 [K02892]
  rplX (LF82_1946): 50S ribosomal protein L24 [K02895]
  rplY (LF82_1947): 50S ribosomal protein L25 [K02897]
  rpmA (LF82_1948): 50S ribosomal protein L27 [K02899]
  rpmB (LF82_1949): 50S ribosomal protein L28 [K02902]
  rpmC (LF82_1950): 50S ribosomal protein L29 [K02904]
  rpmD (LF82_1951): 50S ribosomal protein L30 [K02907]
  rpmE (LF82_1952): 50S ribosomal protein L31 [K02909]
  ykgM (LF82_3520): 50S ribosomal protein L31 type B [K02909]
  rpmF (LF82_1953): 50S ribosomal protein L32 [K02911]
  rpmG (LF82_1954): 50S ribosomal protein L33 [K02913]
  rpmH (LF82_1955): 50S ribosomal protein L34 [K02914]
  rpmI (LF82_1956): 50S ribosomal protein L35 [K02916]
  rpmJ (LF82_1957): 50S ribosomal protein L36 [K02919]
  rrsD (LF82_r2011): 16S ribosomal RNA of rrnD operon [K01977]
  rrsE (LF82_r2012): 16S ribosomal RNA of rrnE operon [K01977]
  rrsC (LF82_r2010): 16S ribosomal RNA of rrnC operon [K01977]
  rrsG (LF82_r2013): 16S ribosomal RNA of rrnG operon [K01977]
  rrsH (LF82_r2014): 16S ribosomal RNA of rrnH operon [K01977]
  rrsB (LF82_r2009): 16S ribosomal RNA of rrnB operon [K01977]
  rrsA (LF82_r2008): 16S ribosomal RNA of ribosomal RNA operon [K01977]
  rrlB (LF82_r2000): 23S ribosomal RNA of rrnB operon [K01980]
  rrlG (LF82_r2004): 23S ribosomal RNA of rrnG operon [K01980]
  rrlC (LF82_r2001): 23S ribosomal RNA of rrnC operon [K01980]
  rrlE (LF82_r2003): 23S ribosomal RNA of rrnE operon [K01980]
  rrlA (LF82_r1999): 23S ribosomal RNA of ribosomal RNA operon [K01980]
  rrlH (LF82_r2005): 23S ribosomal RNA of rrnH operon [K01980]
  rrlD (LF82_r2002): 23S ribosomal RNA of rrnD operon [K01980]
  rrfA (LF82_r1991): 5S ribosomal RNA of ribosomal RNA operon [K01985]
  rrfB (LF82_r1992): 5S ribosomal RNA of rrnB operon [K01985]
  rrfE (LF82_r1995): 5S ribosomal RNA of rrnE operon [K01985]
  rrfC (LF82_r1993): 5S ribosomal RNA of rrnC operon [K01985]
  rrfG (LF82_r1997): 5S ribosomal RNA of rrnG operon [K01985]
  rrfD (LF82_r1994): 5S ribosomal RNA of rrnD operon [K01985]
  rrfH (LF82_r1998): 5S ribosomal RNA of rrnH operon [K01985]
  rrfF (LF82_r1996): 5S ribosomal RNA of rrnD operon [K01985]
